Path2Models BMID000000140838: Streptomycin biosynthesis
Organism: Coprothermobacter proteolyticus (strain ATCC 35245 / DSM 5265 / BT)
6 reactions and 9 genes.
The model assigns no subsystems; reactions are grouped by the KEGG pathway of their KEGG reaction, so a group may be only a fragment of its pathway. Arrows are two-way because the pipeline did not curate directions.

1. ATP:D-glucose 6-phosphotransferase (MNXR2720_i), EC 2.7.1.1, 2.7.1.2
   H(+) + beta-D-glucose 6-phosphate(2-) + ADP ⇌ ATP + D-glucopyranose  (intracellular)
   Genes: COPRO5265_0581

2. dTDPglucose 4,6-hydro-lyase (MNXR5009_i), EC 4.2.1.46
   H2O + dTDP-4-dehydro-6-deoxy-alpha-D-glucose ⇌ dTDP-alpha-D-glucose  (intracellular)
   Genes: COPRO5265_0432 or MetaCyc_GH7M_427_MONOMER

3. dTTP:alpha-D-glucose-1-phosphate thymidylyltransferase (MNXR31449_i), EC 2.7.7.24, 2.7.7.33
   H(+) + diphosphate(3-) + dTDP-alpha-D-glucose ⇌ H(+) + dTTP(3-) + alpha-D-glucose 1-phosphate(2-)  (intracellular)
   Genes: COPRO5265_0454 or MetaCyc_GH7M_449_MONOMER

4. alpha-D-Glucose 1-phosphate 1,6-phosphomutase (MNXR53829_i), EC 5.4.2.2, 5.4.2.5
   beta-D-glucose 6-phosphate(2-) ⇌ alpha-D-glucose 1-phosphate(2-)  (intracellular)
   Genes: COPRO5265_0166

5. 1D-myo-inositol-3-phosphate lyase (isomerizing) (MNXR60386_i), EC 5.5.1.4
   beta-D-glucose 6-phosphate(2-) ⇌ 1D-myo-inositol 3-phosphate(2-)  (intracellular)

6. 1D-myo-Inositol 3-phosphate phosphohydrolase (MNXR3546_i), EC 3.1.3.25
   H2O + 1D-myo-inositol 3-phosphate(2-) ⇌ myo-inositol + phosphate  (intracellular)
   Genes: COPRO5265_1041 or MetaCyc_GH7M_500_MONOMER or MetaCyc_GH7M_1033_MONOMER

Genes: COPRO5265_0581, COPRO5265_1041, MetaCyc_GH7M_500_MONOMER, MetaCyc_GH7M_1033_MONOMER, COPRO5265_0432, MetaCyc_GH7M_427_MONOMER, COPRO5265_0454, MetaCyc_GH7M_449_MONOMER, COPRO5265_0166